ecModel (SysBioChalmers/EnzymeConstrained_humanModels): Cholesterol biosynthesis 2
Organism: Homo sapiens
4 reactions and 3 genes.

reaction | equation | compartment | EC | gene rule | PMID
(No1) | 5alpha-cholesta-7,24-dien-3beta-ol [cytosol] + H+ [cytosol] + NADPH [cytosol] + 0.0016244 prot_Q15392 [extracellular] => lathosterol [cytosol] + NADP+ [cytosol] | several | - | DHCR24 | -
(No1) | H+ [cytosol] + lathosterol [cytosol] + NADH [cytosol] + O2 [cytosol] + 0.00079365 prot_O75845 [extracellular] => 2 H2O [cytosol] + NAD+ [cytosol] + provitamin D3 [cytosol] | several | - | SC5D | -
(No1) | H+ [cytosol] + NADPH [cytosol] + provitamin D3 [cytosol] + 0.50547 prot_Q9UBM7 [extracellular] => cholesterol [cytosol] + NADP+ [cytosol] | several | - | DHCR7 | -
(No1) | H+ [cytosol] + lathosterol [cytosol] + NADPH [cytosol] + O2 [cytosol] + 0.00079365 prot_O75845 [extracellular] => 2 H2O [cytosol] + NADP+ [cytosol] + provitamin D3 [cytosol] | several | - | SC5D | -